Fatty Acid Metabolism in an organism or community that the file does not name
Subsystem of SRR9220462.asm1 (Gibbons-Lab/2021_microbiome_course_data), a genome-scale metabolic model of an organism or community that the file does not name. It holds 16 reactions and 3 genes.
The model file names no subsystems; reactions are grouped by the subsystem or pathway that their identifiers have in BiGG, VMH, KEGG or MetaCyc, so a group may be only a fragment of its pathway.

- ATP + Coenzyme A + Tetradecenoate (n-C14:1) -> AMP + Diphosphate + Tetradecenoyl-CoA (n-C14:1CoA) in the cytosol. Fatty acid  CoA ligase  tetradecenoate (EC 6.2.1.3), encoded by k141_124_38. MetaNetX MNXR99148.
- ATP + Coenzyme A + Hexanoate (n-C6:0) -> AMP + Hexanoyl-CoA (n-C6:0CoA) + Diphosphate in the cytosol. Fatty acid  CoA ligase  hexanoate, encoded by k141_124_38.
- H+ + Malonyl CoA -> Acetyl-CoA + CO2 in the cytosol. Malonyl-CoA Decarboxylase cytoplasmic (EC 4.1.1.9), encoded by k141_233_15. Rhea 18781, 18782; KEGG R00233; MetaNetX MNXR101412.
- Acetyl-CoA + 8 H+ + 3 Malonyl CoA + 6 Nicotinamide adenine dinucleotide phosphate - reduced -> 3 CO2 + 4 Coenzyme A + 2 H2O + 6 Nicotinamide adenine dinucleotide phosphate + Octanoate (n-C8:0) in the cytosol. Fatty acid synthase  n C80   lumped reaction (EC 2.3.1.85), encoded by k141_178_17. MetaNetX MNXR99416.
- 3 H+ + Malonyl CoA + 2 Nicotinamide adenine dinucleotide phosphate - reduced + Octanoate (n-C8:0) -> CO2 + Coenzyme A + Decanoate (n-C10:0) + H2O + 2 Nicotinamide adenine dinucleotide phosphate in the cytosol. Fatty acid synthase  n C100 (EC 2.3.1.85), encoded by k141_178_17. MetaNetX MNXR99382.
- Decanoate (n-C10:0) + 3 H+ + Malonyl CoA + 2 Nicotinamide adenine dinucleotide phosphate - reduced -> CO2 + Coenzyme A + Dodecanoate (n-C12:0) + H2O + 2 Nicotinamide adenine dinucleotide phosphate in the cytosol. Fatty acid synthase  n C120 (EC 2.3.1.85), encoded by k141_178_17. MetaNetX MNXR99386.
- Dodecanoate (n-C12:0) + 3 H+ + Malonyl CoA + 2 Nicotinamide adenine dinucleotide phosphate - reduced -> CO2 + Coenzyme A + H2O + 2 Nicotinamide adenine dinucleotide phosphate + Tetradecanoate (n-C14:0) in the cytosol. Fatty acid synthase  n C140 (EC 2.3.1.85), encoded by k141_178_17. MetaNetX MNXR99390.
- 3 H+ + Malonyl CoA + 2 Nicotinamide adenine dinucleotide phosphate - reduced + Tetradecanoate (n-C14:0) -> CO2 + Coenzyme A + H2O + Hexadecanoate (n-C16:0) + 2 Nicotinamide adenine dinucleotide phosphate in the cytosol. Fatty acid synthase  n C160 (EC 2.3.1.85), encoded by k141_178_17. MetaNetX MNXR99396.
- 3 H+ + Hexadecanoate (n-C16:0) + Malonyl CoA + 2 Nicotinamide adenine dinucleotide phosphate - reduced -> CO2 + Coenzyme A + H2O + 2 Nicotinamide adenine dinucleotide phosphate + Octadecanoate (n-C18:0) in the cytosol. Fatty acid synthase  n C180 (EC 2.3.1.85), encoded by k141_178_17. MetaNetX MNXR99402.
- ATP + 9 Coenzyme A + 8 Flavin adenine dinucleotide oxidized + 8 H2O + 8 Nicotinamide adenine dinucleotide + Octadecanoate (n-C18:0) -> 9 Acetyl-CoA + AMP + 8 Flavin adenine dinucleotide reduced + 8 H+ + 8 Nicotinamide adenine dinucleotide - reduced + Diphosphate in the cytosol. Fatty acid oxidation (octadecanoate), no gene assigned. MetaNetX MNXR99259.
- 4 H+ + Hexadecanoate (n-C16:0) + Malonyl CoA + 3 Nicotinamide adenine dinucleotide phosphate - reduced + O2 -> CO2 + Coenzyme A + 3 H2O + 3 Nicotinamide adenine dinucleotide phosphate + Octadecenoate (n-C18:1) in the cytosol. Fatty acid synthase  n C181, encoded by k141_178_17. MetaNetX MNXR99406.
- 4 H+ + Malonyl CoA + 3 Nicotinamide adenine dinucleotide phosphate - reduced + O2 + Tetradecanoate (n-C14:0) -> CO2 + Coenzyme A + 3 H2O + Hexadecenoate (n-C16:1) + 3 Nicotinamide adenine dinucleotide phosphate in the cytosol. Fatty acid synthase  n C161, encoded by k141_178_17. MetaNetX MNXR99400.
- ATP + 8 Coenzyme A + 6 Flavin adenine dinucleotide oxidized + 7 H2O + Hexadecenoate (n-C16:1) + 7 Nicotinamide adenine dinucleotide -> 8 Acetyl-CoA + AMP + 6 Flavin adenine dinucleotide reduced + 7 H+ + 7 Nicotinamide adenine dinucleotide - reduced + Diphosphate in the cytosol. FAO11, no gene assigned. MetaNetX MNXR99247.
- ATP + Coenzyme A + Dodecanoate (n-C12:0) -> AMP + Dodecanoyl-CoA (n-C12:0CoA) + Diphosphate in the cytosol. Long-Chain-Fatty-Acid Coenzyme A Ligase, encoded by k141_124_38.
- H2O + Pentanoyl-CoA -> Coenzyme A + H+ + Pentanoate in the cytosol. Fatty acid CoA thioesterase  pentanoate, no gene assigned.
- ATP + Coenzyme A + Pentanoate -> AMP + Diphosphate + Pentanoyl-CoA in the cytosol. Fatty acid  CoA ligase  pentanoate, encoded by k141_124_38.

Genes: k141_124_38, k141_178_17, k141_233_15